One subsystem of Path2Models BMID000000141782, a genome-scale metabolic model of Methanoculleus marisnigri (strain ATCC 35101 / DSM 1498 / JR1): 17 reactions and 56 genes.
The model assigns no subsystems; reactions are grouped by the KEGG pathway of their KEGG reaction, so a group may be only a fragment of its pathway. Arrows are two-way because the pipeline did not curate directions.

- ADP + phosphate + succinyl-CoA(5-) <=> CoA + succinate(2-) + ATP in the intracellular. Succinate:CoA ligase (ADP-forming) (EC 6.2.1.4, 6.2.1.5), encoded by sucD [Memar_0840] or MEMAR_RS04120 [Memar_0841].
- H(+) + succinate(2-) + FAD <=> H(+) + FADH2 + fumarate(2-) in the intracellular. Succinate:(acceptor) oxidoreductase (EC 1.3.5.1, 1.3.99.1), encoded by tfrB [Memar_0220] or tfrA [Memar_0221].
- H2O + fumarate(2-) <=> (S)-malate in the intracellular. (S)-malate hydro-lyase (fumarate-forming) (EC 4.2.1.2), encoded by MEMAR_RS04145 [Memar_0846] or MEMAR_RS04150 [Memar_0847] or MetaCyc_GH7L_863_MONOMER.
- H(+) + NADH(2-) + oxaloacetate <=> NAD(+) + (S)-malate in the intracellular. (S)-malate:NAD+ oxidoreductase (EC 1.1.1.299, 1.1.1.37, 1.1.1.38), encoded by MEMAR_RS03895 [Memar_0797] or MEMAR_RS12065 [Memar_2444] or MetaCyc_GH7L_2498_MONOMER.
- succinyl-CoA(5-) + (S)-malate <=> (S)-malyl-CoA + succinate(2-) in the intracellular. succinyl-CoA:malate CoA-transferase (EC 2.8.3.-), encoded by sucD [Memar_0840] or MEMAR_RS04120 [Memar_0841].
- H(+) + NADH(2-) + (6R)-5,10-methylenetetrahydrofolate <=> 5-methyltetrahydrofolate(2-) + NAD(+) in the intracellular. 5-methyltetrahydrofolate:NAD+ oxidoreductase (EC 1.5.1.20), no gene assigned.
- CoA + acetoacetyl-CoA(4-) <=> 2 acetyl-CoA(4-) in the intracellular. Acetyl-CoA:acetyl-CoA C-acetyltransferase (EC 2.3.1.16, 2.3.1.9), encoded by MEMAR_RS11655 [Memar_2362].
- H(+) + CO(2) + reduced ferredoxin + acetyl-CoA(4-) <=> CoA + oxidized ferredoxin + pyruvate in the intracellular. pyruvate:ferredoxin 2-oxidoreductase (CoA-acetylating) (EC 1.2.7.-, 1.2.7.1), encoded by MEMAR_RS03450 [Memar_0707] or MEMAR_RS03455 [Memar_0708] or MEMAR_RS03460 [Memar_0709] or MEMAR_RS03465 [Memar_0710] or MEMAR_RS11440 [Memar_2318] or MEMAR_RS11445 [Memar_2319] or MEMAR_RS11450 [Memar_2320] or MEMAR_RS11455 [Memar_2321] or MEMAR_RS02380 [Memar_0490] or MetaCyc_GH7L_722_MONOMER or MetaCyc_GH7L_821_MONOMER or MetaCyc_GH7L_858_MONOMER or MetaCyc_GH7L_2080_MONOMER or MetaCyc_GH7L_2373_MONOMER or MetaCyc_GH7L_2374_MONOMER or MetaCyc_GH7L_721_MONOMER.
- 2 H(+) + CO(2) + 2 reduced ferredoxin + succinyl-CoA(5-) <=> CoA + 2 oxidized ferredoxin + 2-oxoglutarate in the intracellular. 2-oxoglutarate:ferredoxin oxidoreductase (decarboxylating) (EC 1.2.7.3), encoded by MEMAR_RS04125 [Memar_0842] or MEMAR_RS04130 [Memar_0843] or MEMAR_RS04135 [Memar_0844] or MEMAR_RS04140 [Memar_0845] or MEMAR_RS10035 [Memar_2031] or MEMAR_RS10040 [Memar_2032] or MEMAR_RS02380 [Memar_0490].
- pyruvate + ATP + bicarbonate <=> H(+) + oxaloacetate + ADP + phosphate in the intracellular. Pyruvate:carbon-dioxide ligase (ADP-forming) (EC 6.4.1.1), encoded by MEMAR_RS08045 [Memar_1642] or oadA [Memar_1643] or MetaCyc_GH7L_1674_MONOMER.
- H2O + pyruvate + ATP <=> 2 H(+) + AMP + phosphoenolpyruvate + phosphate in the intracellular. ATP:pyruvate,water phosphotransferase (EC 2.7.9.2), encoded by ppsA [Memar_1849] or pyk [Memar_0527] or MetaCyc_GH7L_1893_MONOMER.
- diphosphate(3-) + AMP + acetyl-CoA(4-) <=> CoA + acetate + ATP in the intracellular. Acetate:CoA ligase (AMP-forming) (EC 6.2.1.1), encoded by acs [Memar_0039] or MEMAR_RS05645 [Memar_1151] or MEMAR_RS06155 [Memar_1253] or acs [Memar_1389] or MetaCyc_GH7L_39_MONOMER or MetaCyc_GH7L_1415_MONOMER.
- (6R)-5,10-methylenetetrahydrofolate + NADP(+) <=> (6R)-5,10-methenyltetrahydrofolate + NADPH in the intracellular. 5,10-methylenetetrahydrofolate:NADP+ oxidoreductase (EC 1.5.1.5), encoded by folD [Memar_1834] or MetaCyc_GH7L_1878_MONOMER.
- H2O + (6R)-5,10-methenyltetrahydrofolate <=> H(+) + 10-formyltetrahydrofolate(2-) in the intracellular. 5,10-Methenyltetrahydrofolate 5-hydrolase (decyclizing) (EC 3.5.4.9, 6.3.4.3), encoded by folD [Memar_1834] or MetaCyc_GH7L_1878_MONOMER.
- ATP + formate + (6S)-5,6,7,8-tetrahydrofolate <=> 10-formyltetrahydrofolate(2-) + ADP + phosphate in the intracellular. Formate:tetrahydrofolate ligase (ADP-forming) (EC 3.5.4.9, 6.3.4.3), encoded by purH [Memar_1063] or purN [Memar_1976] or MetaCyc_GH7L_1878_MONOMER.
- formate + NADP(+) <=> CO(2) + NADPH in the intracellular. formate:NADP+ oxidoreductase (EC 1.2.1.2, 1.2.1.43), encoded by MEMAR_RS05135 [Memar_1044] or fdhF [Memar_1045] or MEMAR_RS06755 [Memar_1378] or fdhF [Memar_1379] or MEMAR_RS06765 [Memar_1380] or fdhF [Memar_1381] or fdhF [Memar_1624] or MetaCyc_GH7L_1064_MONOMER or MetaCyc_GH7L_1405_MONOMER or MetaCyc_GH7L_1407_MONOMER or MetaCyc_GH7L_1653_MONOMER.
- H2O + cis-aconitate(3-) <=> citrate in the intracellular. citrate hydro-lyase (cis-aconitate-forming) (EC 4.2.1.3, 4.2.1.4), no gene assigned.

Genes: MEMAR_RS03450, MEMAR_RS03455, MEMAR_RS03460, MEMAR_RS03465, MEMAR_RS11440, MEMAR_RS11445, MEMAR_RS11450, MEMAR_RS11455, MEMAR_RS02380, MetaCyc_GH7L_722_MONOMER, MetaCyc_GH7L_821_MONOMER, MetaCyc_GH7L_858_MONOMER, MetaCyc_GH7L_2080_MONOMER, MetaCyc_GH7L_2373_MONOMER, MetaCyc_GH7L_2374_MONOMER, MetaCyc_GH7L_721_MONOMER, acs, MEMAR_RS05645, MEMAR_RS06155, MetaCyc_GH7L_39_MONOMER, MetaCyc_GH7L_1415_MONOMER, MEMAR_RS04125, MEMAR_RS04130, MEMAR_RS04135, MEMAR_RS04140, MEMAR_RS10035, MEMAR_RS10040, sucD, MEMAR_RS04120, MEMAR_RS04145, MEMAR_RS04150, MetaCyc_GH7L_863_MONOMER, MEMAR_RS03895, MEMAR_RS12065, MetaCyc_GH7L_2498_MONOMER, MEMAR_RS08045, oadA, MetaCyc_GH7L_1674_MONOMER, MEMAR_RS11655, ppsA, pyk, MetaCyc_GH7L_1893_MONOMER, tfrB, tfrA, folD, MetaCyc_GH7L_1878_MONOMER, purH, purN, MEMAR_RS05135, fdhF, MEMAR_RS06755, MEMAR_RS06765, MetaCyc_GH7L_1064_MONOMER, MetaCyc_GH7L_1405_MONOMER, MetaCyc_GH7L_1407_MONOMER, MetaCyc_GH7L_1653_MONOMER

Subsystem: Carbon fixation pathways in prokaryotes